Pseudomonas fluorescens PfO-1 (ModelSEED/ProjectNotebooks): One carbon pool by folate
Organism: Pseudomonas fluorescens
7 reactions and 5 genes.
The model file names no subsystems; reactions are grouped by the subsystem or pathway that their identifiers have in BiGG, VMH, KEGG or MetaCyc, so a group may be only a fragment of its pathway.

1. 5-methyltetrahydrofolate:NADP+ oxidoreductase (rxn00910), EC 1.5.1.20
   5-Methyltetrahydrofolate + NADP <=> NADPH + 5-10-Methylenetetrahydrofolate + H+  (cytosol)
   Genes: peg_4862

2. 5,10-methylenetetrahydrofolate:NADP+ oxidoreductase (rxn00907), EC 1.5.1.5
   5-10-Methylenetetrahydrofolate + NADP <=> NADPH + 5-10-Methenyltetrahydrofolate  (cytosol)
   Genes: peg_3038

3. 5,10-Methenyltetrahydrofolate 5-hydrolase(decyclizing) (rxn01211), EC 3.5.4.9
   5-10-Methenyltetrahydrofolate + H2O <=> 10-Formyltetrahydrofolate + H+  (cytosol)
   Genes: peg_3038

4. 5-methyltetrahydrofolate:NAD+ oxidoreductase (rxn04954), EC 1.5.1.20
   NAD + 5-Methyltetrahydrofolate <=> 5-10-Methylenetetrahydrofolate + NADH + H+  (cytosol)
   Genes: peg_4862

5. 5-Formyltetrahydrofolate cyclo-ligase (ADP-forming) (rxn01653), EC 6.3.3.2
   5-Formyltetrahydrofolate + ATP => 5-10-Methenyltetrahydrofolate + ADP + Phosphate  (cytosol)
   Genes: peg_5548

6. 5,6,7,8-Tetrahydrofolate:NADP+ oxidoreductase (rxn00686), EC 1.5.1.3
   NADP + Tetrahydrofolate <=> NADPH + Dihydrofolate + H+  (cytosol)
   Genes: peg_949 or peg_5170

7. Dihydrofolate:NADP+ oxidoreductase (rxn01602), EC 1.5.1.3
   Dihydrofolate + NADP <=> NADPH + Folate + H+  (cytosol)
   Genes: peg_949 or peg_5170

Genes: peg_4862, peg_3038, peg_5548, peg_949, peg_5170